A KEGG organism pathway
Organism: Streptomyces sp. Mg1 (Prokaryotes > Bacteria > Actinomycetota > Streptomyces)
Genes are placed on KEGG's reference pathway by orthology. The organism may not use every step.

[Reaction sequence 1]
(1) D-Fructose 6-phosphate <=> D-Mannose 6-phosphate. D-Mannose 6-phosphate <=> D-Fructose 6-phosphate (R00772, EC 5.3.1.8). Catalysed by mannose-6-phosphate isomerase: M444_14250.
(2) D-Mannose 6-phosphate <=> D-Mannose 1-phosphate (R01818, EC 5.4.2.8). Catalysed by phosphomannomutase: M444_21615, manB (M444_14265); mannose-1-phosphate guanylyltransferase / phosphomannomutase: M444_07095.
(3) D-Mannose 1-phosphate => GDP-mannose. GTP + D-Mannose 1-phosphate <=> Diphosphate + GDP-mannose (R00885, EC 2.7.7.13). Catalysed by mannose-1-phosphate guanylyltransferase: M444_14360; mannose-1-phosphate guanylyltransferase / phosphomannomutase: M444_07095.

[Reaction sequence 2]
(1) GDP-mannose => GDP-4-dehydro-6-deoxy-D-mannose. GDP-mannose <=> GDP-4-dehydro-6-deoxy-D-mannose + H2O (R00888, EC 4.2.1.47). Catalysed by GDPmannose 4,6-dehydratase: M444_23900.
(2) GDP-4-dehydro-6-deoxy-D-mannose => GDP-L-fucose. GDP-L-fucose + NADP+ <=> GDP-4-dehydro-6-deoxy-D-mannose + NADPH + H+ (R05692, EC 1.1.1.271). Catalysed by GDP-L-fucose synthase: M444_23895.

[Further reactions]
* D-Fructose => D-Fructose 6-phosphate. ATP + D-Fructose <=> ADP + D-Fructose 6-phosphate (R00760, EC 2.7.1.4). Catalysed by fructokinase: M444_09960.
* D-Fructose 6-phosphate => D-Fructose 1,6-bisphosphate. ATP + D-Fructose 6-phosphate <=> ADP + D-Fructose 1,6-bisphosphate (R00756, EC 2.7.1.11). Catalysed by 6-phosphofructokinase 2: M444_33510; ATP-dependent phosphofructokinase / diphosphate-dependent phosphofructokinase: M444_28665, M444_23825, M444_10855.
* D-Fructose 1,6-bisphosphate => D-Fructose 6-phosphate. D-Fructose 1,6-bisphosphate + H2O <=> D-Fructose 6-phosphate + Orthophosphate (R00762, EC 3.1.3.11). Catalysed by fructose-1,6-bisphosphatase II: M444_22165.
* D-Fructose 6-phosphate <=> D-Fructose 1,6-bisphosphate. Diphosphate + D-Fructose 6-phosphate <=> Orthophosphate + D-Fructose 1,6-bisphosphate (R00764, EC 2.7.1.90). Catalysed by ATP-dependent phosphofructokinase / diphosphate-dependent phosphofructokinase: M444_28665, M444_23825, M444_10855.
* D-Fructose 1,6-bisphosphate <=> D-Glyceraldehyde 3-phosphate. D-Fructose 1,6-bisphosphate <=> Glycerone phosphate + D-Glyceraldehyde 3-phosphate (R01068, EC 4.1.2.13). Catalysed by fructose-bisphosphate aldolase, class II: M444_06060, M444_18830.
* D-Glyceraldehyde 3-phosphate <=> Glycerone phosphate (R01015, EC 5.3.1.1). Catalysed by triosephosphate isomerase (TIM): M444_09915.
* D-Fructose 1-phosphate <=> Glycerone phosphate + D-Glyceraldehyde (R02568, EC 4.1.2.13). Catalysed by fructose-bisphosphate aldolase, class II: M444_06060, M444_18830.
* D-Allose 6-phosphate <=> D-Allulose 6-phosphate (R09030, EC 5.3.1.6). Catalysed by ribose 5-phosphate isomerase B: M444_33775, M444_12865.
* D-Mannitol 1-phosphate <=> Mannitol. D-Mannitol 1-phosphate + H2O <=> Mannitol + Orthophosphate (R02167, EC 3.1.3.22). Catalysed by mannitol-1-/sugar-/sorbitol-6-phosphatase: M444_11845.

This pathway is Fructose and mannose metabolism - Streptomyces sp. Mg1.
KEGG pathway strm00051
Class: Metabolism > Carbohydrate metabolism

[Modules complete in this genome]
* GDP-L-Fuc biosynthesis, GDP-Man => GDP-L-Fuc (M01016)
* GDP-Man biosynthesis, Fru-6P => GDP-Man (M01000)
